MYb535 (Mvgnu/glyclact): Transport, extracellular
Organism: an organism or community that the file does not name
29 reactions and 22 genes.
The model file names no subsystems; reactions are grouped by the subsystem or pathway that their identifiers have in BiGG, VMH, KEGG or MetaCyc, so a group may be only a fragment of its pathway.

reaction | equation | compartment | EC | gene rule | PMID
ACALDt: Acetaldehyde reversible transport | Acetaldehyde [extracellular space] <-> Acetaldehyde [cytosol] | several | - | none (spontaneous) | -
ACMANApts: N-acetyl-D-mannosamine transport via PTS | N-Acetyl-D-mannosamine [extracellular space] + Phosphoenolpyruvate [cytosol] -> N-Acetyl-D-mannosamine 6-phosphate [cytosol] + Pyruvate [cytosol] | several | - | OHGILKNJ_01225 or OHGILKNJ_03524 | -
ACNAMt2: N-acetylneuraminate proton symport | N-Acetylneuraminate [extracellular space] + H+ [extracellular space] -> N-Acetylneuraminate [cytosol] + H+ [cytosol] | several | - | OHGILKNJ_03605 | -
ARGt5r: ARGtiDF | L-Arginine [extracellular space] <-> L-Arginine [cytosol] | several | - | OHGILKNJ_00313 | -
BZt: Benzoate transport (diffusion) | Benzoate [extracellular space] <-> Benzoate [cytosol] | several | - | none (spontaneous) | -
CHLt2: Choline transport via proton symport | Choline [extracellular space] + H+ [extracellular space] -> Choline [cytosol] + H+ [cytosol] | several | - | OHGILKNJ_00309 | -
CO2t: CO2 transporter via diffusion | CO2 [extracellular space] <-> CO2 [cytosol] | several | - | none (spontaneous) | -
CYSt2r: L cysteine reversible transport via proton symport | L-Cysteine [extracellular space] + H+ [extracellular space] -> L-Cysteine [cytosol] + H+ [cytosol] | several | - | OHGILKNJ_03410 | -
DRIBabc: Deoxyribose transport via ABC system | ATP [cytosol] + Deoxyribose [extracellular space] + H2O [cytosol] -> ADP [cytosol] + Deoxyribose [cytosol] + H+ [cytosol] + Phosphate [cytosol] | several | - | OHGILKNJ_01088 and OHGILKNJ_01089 and OHGILKNJ_02582 | -
ETHAt: Ethanolamine transport via diffusion  extracellular | Ethanolamine [extracellular space] <-> Ethanolamine [cytosol] | several | - | OHGILKNJ_03576 | -
FE2t: Iron  II  transport | Fe2+ [extracellular space] -> Fe2+ [cytosol] | several | - | OHGILKNJ_00401 or OHGILKNJ_00549 or OHGILKNJ_02772 | -
FRUpts2: Fructose transport via PEP:Pyr PTS (f6p generating) | D-Fructose [extracellular space] + Phosphoenolpyruvate [cytosol] -> D-Fructose 6-phosphate [cytosol] + Pyruvate [cytosol] | several | - | OHGILKNJ_02053 or OHGILKNJ_03749 | -
GUAt: Guanine transport | Guanine [extracellular space] <-> Guanine [cytosol] | several | - | OHGILKNJ_02452 | -
H2Ot: H2O transport via diffusion | H2O [extracellular space] <-> H2O [cytosol] | several | - | none (spontaneous) | -
LYSt5r: LYStiDF | L-Lysine [extracellular space] <-> L-Lysine [cytosol] | several | - | OHGILKNJ_00313 | -
L_LACt2r: L lactate reversible transport via proton symport | H+ [extracellular space] + L-Lactate [extracellular space] -> H+ [cytosol] + L-Lactate [cytosol] | several | - | OHGILKNJ_00960 | -
MALTt2: Maltose transport in via proton symport | H+ [extracellular space] + Maltose [extracellular space] -> H+ [cytosol] + Maltose [cytosol] | several | - | OHGILKNJ_03605 | -
MANt2: D mannose transport in via proton symport | H+ [extracellular space] + D-Mannose [extracellular space] -> H+ [cytosol] + D-Mannose [cytosol] | several | - | OHGILKNJ_03605 | -
NAt3_1: Sodium proton antiporter  HNA is 11 | H+ [extracellular space] + Sodium [cytosol] -> H+ [cytosol] + Sodium [extracellular space] | several | - | OHGILKNJ_04061 | -
ORNt: Ornithine transport via diffusion | Ornithine [extracellular space] <-> Ornithine [cytosol] | several | - | OHGILKNJ_00313 | -
PACALDt: Phenylacetaldehyde transport  extracellular | Phenylacetaldehyde [cytosol] <-> Phenylacetaldehyde [extracellular space] | several | - | - | -
PROt2r: L proline reversible transport via proton symport | H+ [extracellular space] + L-Proline [extracellular space] -> H+ [cytosol] + L-Proline [cytosol] | several | - | OHGILKNJ_03049 | -
PYDXNtr: Pyridoxine transport via diffusion | Pyridoxine [extracellular space] <-> Pyridoxine [cytosol] | several | - | - | -
PYRt2: Pyruvate transport in via proton symport | H+ [extracellular space] + Pyruvate [extracellular space] -> H+ [cytosol] + Pyruvate [cytosol] | several | - | OHGILKNJ_04715 | -
SPMDt3i: Spermidine transport in via proton antiport | H+ [extracellular space] + Spermidine [cytosol] -> H+ [cytosol] + Spermidine [extracellular space] | several | - | OHGILKNJ_02397 | -
SUCRt2: Sucrose transport in via proton symport | H+ [extracellular space] + Sucrose [extracellular space] -> H+ [cytosol] + Sucrose [cytosol] | several | - | OHGILKNJ_03605 | -
THYMt: Thymine reversible transport via facilated diffusion | Thymine [extracellular space] <-> Thymine [cytosol] | several | - | OHGILKNJ_02452 | -
URAt: Uracil transport via facilated diffusion | Uracil [extracellular space] <-> Uracil [cytosol] | several | - | OHGILKNJ_02452 | -
XYLt: D xylose reversible transport | D-Xylose [extracellular space] <-> D-Xylose [cytosol] | several | - | OHGILKNJ_04051 | -

Genes: OHGILKNJ_01225, OHGILKNJ_03524, OHGILKNJ_03605, OHGILKNJ_00313, OHGILKNJ_00309, OHGILKNJ_03410, OHGILKNJ_01088, OHGILKNJ_01089, OHGILKNJ_02582, OHGILKNJ_03576, OHGILKNJ_00401, OHGILKNJ_00549, OHGILKNJ_02772, OHGILKNJ_02053, OHGILKNJ_03749, OHGILKNJ_02452, OHGILKNJ_00960, OHGILKNJ_04061, OHGILKNJ_03049, OHGILKNJ_04715, OHGILKNJ_02397, OHGILKNJ_04051